Pathway: Mismatch repair - Limnohabitans sp. INBF002
KEGG pathway limi03430
Organism: Limnohabitans sp. INBF002 (Prokaryotes > Bacteria > Betaproteobacteria > Limnohabitans)
Projected from a reference pathway through KEGG orthologs, so not all of it need apply to this organism.
Only part of this genome's gene assignments is listed here.
Class: Genetic Information Processing > Replication and repair

Genes
* ligA (LINBF2_12860): DNA ligase (NAD+) [K01972; EC 6.5.1.2]
* dnaE (LINBF2_08860): DNA polymerase III subunit alpha [K02337; EC 2.7.7.7]
* dnaN (LINBF2_00020): DNA polymerase III subunit beta [K02338; EC 2.7.7.7]
* holA (LINBF2_23990): DNA polymerase III subunit delta [K02340; EC 2.7.7.7]
* holB (LINBF2_12590): DNA polymerase III subunit delta' [K02341; EC 2.7.7.7]
* dnaQ (LINBF2_10020): DNA polymerase III subunit epsilon [K02342; EC 2.7.7.7]
* LINBF2_11380: DNA polymerase III subunit epsilon [K02342; EC 2.7.7.7]
* dnazX (LINBF2_14200): DNA polymerase III subunit gamma/tau [K02343; EC 2.7.7.7]
* ssb (LINBF2_24330): single-strand DNA-binding protein [K03111]
* mutS (LINBF2_07540): DNA mismatch repair protein MutS [K03555]
* mutL (LINBF2_07950): DNA mismatch repair protein MutL [K03572]
* xseA (LINBF2_13470): exodeoxyribonuclease VII large subunit [K03601; EC 3.1.11.6]
* xseB (LINBF2_17830): exodeoxyribonuclease VII small subunit [K03602; EC 3.1.11.6]
* recJ (LINBF2_20980): single-stranded-DNA-specific exonuclease [K07462; EC 3.1.-.-]
